One subsystem of 1122125.13 (emmamglass/ProbioticsAndWomensHealth), a genome-scale metabolic model of Inquilinus limosus DSM 16000: 35 reactions and 104 genes.
The model file names no subsystems; reactions are grouped by the subsystem or pathway that their identifiers have in BiGG, VMH, KEGG or MetaCyc, so a group may be only a fragment of its pathway.
Identifiers like bxe:Bxe_C1266 are KEGG genes, often of other species, which seem to stand in for this genome's matching genes.

- Ethanol + NAD ⇌ Acetaldehyde + NADH + H+ in the cytosol. ALCOHOL-DEHYDROG-RXN (EC 1.1.1.1, 1.1.1.71), encoded by bxe:Bxe_C1266 or ret:RHE_PF00203 or ret:RHE_PB00029 or mes:Meso_2671 or moc:BB934_06655 or reh:H16_B0517 or tvo:TVG1348694 or cpi:Cpin_5047 or euz:DVS28_a4507 or std:SPPN_10495 or pca:Pcar_2506 or ret:RHE_PF00365 or htq:FRZ44_34360 or hma:pNG7103 or oan:Oant_3883 or scu:SCE1572_03395.
- H2O + NAD + Acetaldehyde ⇌ NADH + Acetate + 2 H+ in the cytosol. Aldehyde Dehydrogenase, Putative (Aldh) (EC 1.2.1.3, 1.2.1.5), encoded by bxe:Bxe_B1418 or pts:CUJ90_04075 or achr:C2U31_26865 or ctt:CtCNB1_3907 or lne:FZC33_16595 or moc:BB934_41980 or mlo:mll2219.
- ATP + CoA + Acetate → Acetyl-CoA + PPi + AMP + H+ in the cytosol. Acetyl-Coa Synthetase (EC 6.2.1.1), encoded by pcon:B0A89_14370 or ncb:C0V82_15350 or hyb:Q5W_03760.
- ATP + CoA + Acetate ⇌ ADP + Phosphate + Acetyl-CoA in the cytosol. Acetate--Coa Ligase (Adp-Forming) (EC 6.2.1.13), encoded by mez:Mtc_1391 or tga:TGAM_1201 or hbu:Hbut_1336 or trl:A3L10_00355.
- Dihydrolipoamide + Acetyl-CoA ⇌ CoA + S-Acetyldihydrolipoamide in the cytosol. DIHYDLIPACETRANS-RXN (EC 2.3.1.12), encoded by rxy:Rxyl_2405 or vmo:VMUT_1161 or azz:DEW08_13190 or hdn:Hden_0786 or sti:Sthe_3226.
- Lipoamide + 2-Hydroxyethyl-ThPP ⇌ TPP + S-Acetyldihydrolipoamide in the cytosol. 2-(alpha-Hydroxyethyl)thiamine diphosphate:lipoamide (EC 1.2.4.1), encoded by svc:STVA_27920 or cprv:CYPRO_1778 or ppd:Ppro_1027 or htq:FRZ44_25400 or rce:RC1_0120.
- Pyruvate + TPP + H+ → 2-Hydroxyethyl-ThPP + CO2 in the cytosol. pyruvate dehydrogenase E1 component alpha subunit (EC 1.2.4.1, 2.2.1.6, 4.1.1.1), encoded by svc:STVA_27920 or msd:MYSTI_05777 or led:BBK82_32330 or cprv:CYPRO_1778 or ppd:Ppro_1027 or ead:OV14_a1213 or smer:DU99_20090 or htq:FRZ44_42640 or boi:BLM15_18385 or rce:RC1_1975 or htq:FRZ44_25400 or rce:RC1_0120 or hadh:FRZ61_12180.
- H2O + NADP + Acetaldehyde ⇌ NADPH + Acetate + 2 H+ in the cytosol. Aldehyde Dehydrogenase, Putative / Antiquitin, Putative (EC 1.2.1.3, 1.2.1.4, 1.2.1.5), encoded by cdq:BOQ54_17160.
- 3-Phosphoglycerate ⇌ 2-Phospho-D-glycerate in the cytosol. 2-Phospho-D-glycerate 2,3-phosphomutase (EC 5.4.2.1, 5.4.2.11, 5.4.2.12), encoded by abf:AMK58_00190 or tum:CBW65_21940 or ncn:BZZ01_23040 or abq:ABAZ39_02145 or paut:Pdca_60760.
- 2-Phospho-D-glycerate ⇌ H2O + Phosphoenolpyruvate in the cytosol. 14-3-2-protein (EC 4.2.1.11), encoded by azm:DM194_15820 or svc:STVA_05410.
- ADP + Phosphoenolpyruvate + H+ ⇌ ATP + Pyruvate in the cytosol. ATP:pyruvate 2-O-phosphotransferase (EC 2.7.1.40), encoded by abf:AMK58_05790.
- Glucose-1-phosphate + H2O → Phosphate + ALPHA-D-GLUCOSE in the cytosol. Alpha-D-Glucose-1-Phosphate Phosphohydrolase (EC 3.1.3.10), encoded by brq:CIT40_02660.
- ALPHA-D-GLUCOSE + ATP ⇌ 6-O-phosphonato-alpha-D-glucopyranose + ADP + H+ in the cytosol. ATP:alpha-D-glucose 6-phosphotransferase (EC 2.7.1.1, 2.7.1.2), encoded by jas:FJQ89_01375 or pdx:Psed_4402 or aon:DEH84_11885 or kal:KALB_149 or art:Arth_0580 or gym:GYMC10_0179 or mtua:CSH63_15090 or miu:ABE85_02535 or chy:CHY_0270 or myl:C3E77_01360 or mtim:DIR46_18485 or mtem:GCE86_10265 or pve:UC34_05890 or ppru:FDP22_24080 or aoz:HUE56_11660 or rgu:A4W93_04245 or spav:Spa2297_01000.
- ADP + ALPHA-D-GLUCOSE ⇌ AMP + 2 H+ + 6-O-phosphonato-alpha-D-glucopyranose in the cytosol. ADP:D-glucose 6-phosphotransferase (EC 2.7.1.147), encoded by pleo:OHA_2_00048.
- 6-O-phosphonato-alpha-D-glucopyranose ⇌ 6-O-phosphonato-beta-D-fructofuranose in the cytosol. RXN-6182 (EC 5.3.1.9), encoded by sniv:SFSGTM_15350 or nao:Y958_03350 or lne:FZC33_16550.
- ATP + 6-O-phosphonato-beta-D-fructofuranose ⇌ ADP + H+ + 1,6-di-O-phosphonato-beta-D-fructofuranose in the cytosol. 6-phosphofructokinase (EC 2.7.1.11), encoded by azt:TSH58p_06910 or pna:Pnap_2080.
- 1,6-di-O-phosphonato-beta-D-fructofuranose ⇌ Glycerone-phosphate + Glyceraldehyde3-phosphate in the cytosol. 1,6-Diphosphofructose aldolase (EC 4.1.2.13), encoded by acr:Acry_0823 or ccx:COCOR_01449 or lne:FZC33_23475 or cap:CLDAP_13630 or abs:AZOBR_150016.
- Glyceraldehyde3-phosphate ⇌ Glycerone-phosphate in the cytosol. Triosephosphate Isomerase (EC 5.3.1.1), encoded by csu:CSUB_C1425 or rce:RC1_0112.
- NAD + Phosphate + Glyceraldehyde3-phosphate ⇌ NADH + H+ + 1,3-Bisphospho-D-glycerate in the cytosol. 3-phosphoglyceraldehyde dehydrogenase (EC 1.2.1.12, 1.2.1.59), encoded by rce:RC1_1818.
- ATP + 3-Phosphoglycerate ⇌ ADP + 1,3-Bisphospho-D-glycerate in the cytosol. 3-PGK (EC 2.7.2.3), encoded by abq:ABAZ39_01990.
- H2O + 1,6-di-O-phosphonato-beta-D-fructofuranose ⇌ Phosphate + 6-O-phosphonato-beta-D-fructofuranose in the cytosol. D-fructose 1,6-diphosphatase (EC 3.1.3.11), encoded by svc:STVA_27600 or mcg:GL4_1645.
- ADP + 6-O-phosphonato-beta-D-fructofuranose ⇌ AMP + 2 H+ + 1,6-di-O-phosphonato-beta-D-fructofuranose in the cytosol. Adp:D-Fructose-6-Phosphate 1-Phosphotransferase (EC 2.7.1.146), encoded by pleo:OHA_2_00048.
- Protein N-pros-phosphohistidine + ALPHA-D-GLUCOSE ⇌ Protein histidine + 6-O-phosphonato-alpha-D-glucopyranose in the cytosol. Protein-N(pai)-phosphohistidine:sugar N(pai)-phosphotransferase (EC 2.7.1.69), encoded by rpy:Y013_08670.
- Salicin + Protein N-pros-phosphohistidine ⇌ Salicin-6P + Protein histidine in the cytosol. Protein-N(pai)-phosphohistidine:sugar N(pai)-phosphotransferase (EC 2.7.1.69), encoded by rpy:Y013_08670.
- Salicin-6P + H2O ⇌ Saligenin + beta-D-Glucose 6-phosphate in the cytosol. Salicin 6-phosphate glucohydrolase (EC 3.2.1.86), encoded by smd:Smed_4393.
- beta-D-Glucose + ATP ⇌ beta-D-Glucose 6-phosphate + ADP + H+ in the cytosol. Glucokinase (EC 2.7.1.1, 2.7.1.2), encoded by jas:FJQ89_01375 or pdx:Psed_4402 or aon:DEH84_11885 or kal:KALB_149 or art:Arth_0580 or gym:GYMC10_0179 or mtua:CSH63_15090 or miu:ABE85_02535 or chy:CHY_0270 or myl:C3E77_01360 or mtim:DIR46_18485 or mtem:GCE86_10265 or pve:UC34_05890 or ppru:FDP22_24080 or aoz:HUE56_11660 or rgu:A4W93_04245 or spav:Spa2297_01000.
- Arbutin-6P + H2O ⇌ Quinol + beta-D-Glucose 6-phosphate in the cytosol. Arbutin 6-phosphate glucohydrolase (EC 3.2.1.86), encoded by smd:Smed_4393.
- ADP + beta-D-Glucose ⇌ AMP + 2 H+ + beta-D-Glucose 6-phosphate in the cytosol. Adp:D-Glucose 6-Phosphotransferase (EC 2.7.1.147), encoded by pleo:OHA_2_00048.
- D-glucose-6-phosphate ⇌ beta-D-Glucose 6-phosphate in the cytosol. Glucose-6-Phosphate Isomerase (EC 5.1.3.15, 5.3.1.9), encoded by sniv:SFSGTM_15350 or psuw:WQ53_08320 or nao:Y958_03350 or lne:FZC33_16550.
- beta-D-Glucose 6-phosphate ⇌ D-fructose-6-phosphate in the cytosol. Glucose-6-Phosphate Isomerase (EC 5.3.1.9), encoded by sniv:SFSGTM_15350 or nao:Y958_03350 or lne:FZC33_16550.
- Ursin + Protein N-pros-phosphohistidine ⇌ Arbutin-6P + Protein histidine in the cytosol. Protein-N(pai)-phosphohistidine:sugar N(pai)-phosphotransferase (EC 2.7.1.69), encoded by rpy:Y013_08670.
- Glucose-1-phosphate ⇌ D-glucose-6-phosphate in the cytosol. Phosphoglucomutase (EC 5.4.2.2, 5.4.2.5), encoded by salx:SALLE_v1c03860 or hdi:HDIA_4614 or rpc:RPC_1233.
- NAD + Dihydrolipoamide-E ⇌ Enzyme N6-(lipoyl)lysine + NADH + H+ in the cytosol. Enzyme N6-(Dihydrolipoyl)Lysine:Nad+ Oxidoreductase; Dihydrolipoyl Dehydrogenase (EC 1.8.1.4), encoded by nbr:O3I_019205 or azz:DEW08_15530 or nao:Y958_07900.
- D-Glucose ⇌ beta-D-Glucose in the cytosol. Aldose 1-epimerase (EC 5.1.3.3), encoded by actn:L083_3594 or mci:Mesci_5217.
- Pyrroloquinoline-quinone + Ethanol → Acetaldehyde + PQQH2 in the cytosol. Ethanol:Cytochrome C Oxidoreductase (EC 1.1.2.8), encoded by rhz:RHPLAN_57980.

Genes: pcon:B0A89_14370, ncb:C0V82_15350, hyb:Q5W_03760, azm:DM194_15820, svc:STVA_05410, jas:FJQ89_01375, pdx:Psed_4402, aon:DEH84_11885, kal:KALB_149, art:Arth_0580, gym:GYMC10_0179, mtua:CSH63_15090, miu:ABE85_02535, chy:CHY_0270, myl:C3E77_01360, mtim:DIR46_18485, mtem:GCE86_10265, pve:UC34_05890, ppru:FDP22_24080, aoz:HUE56_11660, rgu:A4W93_04245, spav:Spa2297_01000, bxe:Bxe_C1266, ret:RHE_PF00203, ret:RHE_PB00029, mes:Meso_2671, moc:BB934_06655, reh:H16_B0517, tvo:TVG1348694, cpi:Cpin_5047, euz:DVS28_a4507, std:SPPN_10495, pca:Pcar_2506, ret:RHE_PF00365, htq:FRZ44_34360, hma:pNG7103, oan:Oant_3883, scu:SCE1572_03395, bxe:Bxe_B1418, pts:CUJ90_04075, achr:C2U31_26865, ctt:CtCNB1_3907, lne:FZC33_16595, moc:BB934_41980, mlo:mll2219, abf:AMK58_00190, tum:CBW65_21940, ncn:BZZ01_23040, abq:ABAZ39_02145, paut:Pdca_60760, brq:CIT40_02660, mez:Mtc_1391, tga:TGAM_1201, hbu:Hbut_1336, trl:A3L10_00355, acr:Acry_0823, ccx:COCOR_01449, lne:FZC33_23475, cap:CLDAP_13630, abs:AZOBR_150016, cdq:BOQ54_17160, svc:STVA_27920, msd:MYSTI_05777, led:BBK82_32330, cprv:CYPRO_1778, ppd:Ppro_1027, ead:OV14_a1213, smer:DU99_20090, htq:FRZ44_42640, boi:BLM15_18385, rce:RC1_1975, htq:FRZ44_25400, rce:RC1_0120, hadh:FRZ61_12180, azt:TSH58p_06910, pna:Pnap_2080, svc:STVA_27600, mcg:GL4_1645, smd:Smed_4393, rxy:Rxyl_2405, vmo:VMUT_1161, azz:DEW08_13190, hdn:Hden_0786, sti:Sthe_3226, pleo:OHA_2_00048, salx:SALLE_v1c03860, hdi:HDIA_4614, rpc:RPC_1233, sniv:SFSGTM_15350, psuw:WQ53_08320, nao:Y958_03350, lne:FZC33_16550, nbr:O3I_019205, azz:DEW08_15530, nao:Y958_07900, abf:AMK58_05790, rce:RC1_1818, csu:CSUB_C1425, rce:RC1_0112, abq:ABAZ39_01990, actn:L083_3594, mci:Mesci_5217, rpy:Y013_08670, rhz:RHPLAN_57980

Subsystem: Glycolysis / Gluconeogenesis